Aminobenzoate degradation in an organism or community that the file does not name
Subsystem of 548480.3.PATRIC.KEGGprot.bhi (csbl/cdifficile_diet_interactions), a genome-scale metabolic model of an organism or community that the file does not name. It holds 3 reactions and 3 genes.
The model file names no subsystems; reactions are grouped by the subsystem or pathway that their identifiers have in BiGG, VMH, KEGG or MetaCyc, so a group may be only a fragment of its pathway.
The model names genes by KEGG entries, such as lagg:B0E33_10030. These are probably homologs, not this organism's own genes.

1. Acylamide aminohydrolase, EC 3.5.1.4
   Benzamide + H2O => Benzoate + NH3  (cytosol)
   Genes: lagg:B0E33_10030

2. (S)-2-Hydroxy-2-Phenylacetate:Acceptor 2-Oxidoreductase, EC 1.1.99.31
   (S)-Mandelate + FMN <=> Benzoylformate + FMNH2  (cytosol)
   Genes: bhm:D558_0941

3. Benzoyl phosphate phosphohydrolase, EC 3.6.1.7
   Benzoyl phosphate + H2O => Phosphate + H+ + Benzoate  (cytosol)
   Genes: blf:BLIF_1353

Genes: lagg:B0E33_10030, bhm:D558_0941, blf:BLIF_1353